A KEGG organism pathway
Organism: Salmonella enterica subsp. enterica serovar Typhimurium DT104 (Prokaryotes > Bacteria > Enterobacteria > Salmonella)
Genes are placed on KEGG's reference pathway by orthology. The organism may not use every step.

Reaction sequence 1
(1) Phosphatidate => CDP-diacylglycerol. CTP + Phosphatidate <=> Diphosphate + CDP-diacylglycerol (R01799, EC 2.7.7.41). Catalysed by phosphatidate cytidylyltransferase: cdsA (DT104_02271).
(2) CDP-diacylglycerol => Phosphatidylserine. CDP-diacylglycerol + L-Serine <=> CMP + Phosphatidylserine (R01800, EC 2.7.8.8). Catalysed by CDP-diacylglycerol---serine O-phosphatidyltransferase: pssA (DT104_27061).
(3) Phosphatidylserine => Phosphatidylethanolamine. Phosphatidylserine <=> Phosphatidylethanolamine + CO2 (R02055, EC 4.1.1.65). Catalysed by phosphatidylserine decarboxylase: psd (DT104_43401).

Further reactions
1,2-Diacyl-sn-glycerol => Phosphatidate. ATP + 1,2-Diacyl-sn-glycerol <=> ADP + Phosphatidate (R02240, EC 2.7.1.107). Catalysed by diacylglycerol kinase (ATP): dgkA (DT104_42301).
Phosphatidylcholine => 1-Acyl-sn-glycero-3-phosphocholine. Phosphatidylcholine + H2O <=> 1-Acyl-sn-glycero-3-phosphocholine + Fatty acid (R01315, EC 3.1.1.4). Catalysed by phospholipase A1/A2: pldA (DT104_39711).
Phosphatidylcholine => 2-Acyl-sn-glycero-3-phosphocholine. Phosphatidylcholine + H2O <=> 2-Acyl-sn-glycero-3-phosphocholine + Fatty acid (R01316, EC 3.1.1.32). Catalysed by phospholipase A1/A2: pldA.
sn-Glycero-3-phosphocholine => sn-Glycerol 3-phosphate + Choline. sn-Glycero-3-phosphocholine + H2O <=> Choline + sn-Glycerol 3-phosphate (R01030, EC 3.1.4.46). Catalysed by glycerophosphoryl diester phosphodiesterase: glpQ (DT104_23401), ugpQ (DT104_35361).
sn-Glycerol 3-phosphate <=> Glycerone phosphate. sn-Glycerol 3-phosphate + NAD+ <=> Glycerone phosphate + NADH + H+ (R00842, EC 1.1.1.94). Catalysed by glycerol-3-phosphate dehydrogenase (NAD(P)+): gpsA (DT104_36831).
1-Acyl-sn-glycerol 3-phosphate => Phosphatidate. Phosphatidate + CoA <=> 1-Acyl-sn-glycerol 3-phosphate + Acyl-CoA (R02241, EC 2.3.1.51). Catalysed by 1-acyl-sn-glycerol-3-phosphate acyltransferase: plsC (DT104_31691).
sn-Glycerol 3-phosphate <=> Glycerone phosphate. sn-Glycerol 3-phosphate + NADP+ <=> Glycerone phosphate + NADPH + H+ (R00844, EC 1.1.1.94). Catalysed by glycerol-3-phosphate dehydrogenase (NAD(P)+): gpsA.
sn-Glycerol 3-phosphate <=> Glycerone phosphate. sn-Glycerol 3-phosphate + FAD <=> Glycerone phosphate + FADH2 (R00848, EC 1.1.5.3). Catalysed by glycerol-3-phosphate dehydrogenase: glpA (DT104_23421), glpD (DT104_35091); glycerol-3-phosphate dehydrogenase subunit B: glpB (DT104_23431); glycerol-3-phosphate dehydrogenase subunit C: glpC (DT104_23441).
sn-Glycerol 3-phosphate => 1-Acyl-sn-glycerol 3-phosphate. sn-Glycerol 3-phosphate + Acyl-CoA <=> 1-Acyl-sn-glycerol 3-phosphate + CoA (R00851, EC 2.3.1.15). Catalysed by glycerol-3-phosphate O-acyltransferase: plsB (DT104_42291).
sn-Glycerol 3-phosphate => 1-Acyl-sn-glycerol 3-phosphate. Acyl phosphate + sn-Glycerol 3-phosphate <=> 1-Acyl-sn-glycerol 3-phosphate + Orthophosphate (R12241, EC 2.3.1.275). Catalysed by acyl phosphate:glycerol-3-phosphate acyltransferase: DT104_32041.
Phosphatidylserine => 2-Acyl-sn-glycero-3-phosphoserine. Phosphatidylserine + H2O <=> 2-Acyl-sn-glycero-3-phosphoserine + Fatty acid (R04034, EC 3.1.1.32). Catalysed by phospholipase A1/A2: pldA.
Ethanolamine <=> Acetaldehyde. Ethanolamine <=> Acetaldehyde + Ammonia (R00749, EC 4.3.1.7). Catalysed by ethanolamine ammonia-lyase large subunit: eutB (DT104_25111); ethanolamine ammonia-lyase small subunit: eutC (DT104_25101); ethanolamine utilization protein EutA: eutA (DT104_25121).
Phosphatidylethanolamine => 1-Acyl-sn-glycero-3-phosphoethanolamine. Phosphatidylethanolamine + H2O <=> 1-Acyl-sn-glycero-3-phosphoethanolamine + Fatty acid (R02053, EC 3.1.1.4). Catalysed by phospholipase A1/A2: pldA.
sn-Glycero-3-phosphoethanolamine => Ethanolamine + sn-Glycerol 3-phosphate. sn-Glycero-3-phosphoethanolamine + H2O <=> Ethanolamine + sn-Glycerol 3-phosphate (R01470, EC 3.1.4.46). Catalysed by glycerophosphoryl diester phosphodiesterase: glpQ, ugpQ.
Phosphatidylethanolamine => 2-Acyl-sn-glycero-3-phosphoethanolamine. Phosphatidylethanolamine + H2O <=> 2-Acyl-sn-glycero-3-phosphoethanolamine + Fatty acid (R02054, EC 3.1.1.32). Catalysed by phospholipase A1/A2: pldA.
2-Acyl-sn-glycero-3-phosphoethanolamine => Phosphatidylethanolamine. Acyl-[acyl-carrier protein] + 2-Acyl-sn-glycero-3-phosphoethanolamine <=> Acyl-carrier protein + Phosphatidylethanolamine (R04864, EC 2.3.1.40). Catalysed by acyl-[acyl-carrier-protein]-phospholipid O-acyltransferase / long-chain-fatty-acid--[acyl-carrier-protein] ligase: aas (DT104_30061).
CDP-diacylglycerol => Phosphatidate. CDP-diacylglycerol + H2O <=> CMP + Phosphatidate (R01797, EC 3.6.1.26). Catalysed by CDP-diacylglycerol pyrophosphatase: cdh (DT104_40731).
CDP-diacylglycerol => Phosphatidylglycerophosphate. CDP-diacylglycerol + sn-Glycerol 3-phosphate <=> CMP + Phosphatidylglycerophosphate (R01801, EC 2.7.8.5). Catalysed by CDP-diacylglycerol---glycerol-3-phosphate 3-phosphatidyltransferase: pgsA (DT104_19571).
Phosphatidylglycerophosphate => Phosphatidylglycerol. Phosphatidylglycerophosphate + H2O <=> Phosphatidylglycerol + Orthophosphate (R02029, EC 3.1.3.27). Catalysed by phosphatidylglycerophosphatase A: DT104_04651; phosphatidylglycerophosphatase B: pgpB (DT104_16801); phosphatidylglycerophosphatase C: yfhB (DT104_26201).
Phosphatidylglycerol => Cardiolipin. 2 Phosphatidylglycerol <=> Cardiolipin + Glycerol (R07390, EC 2.7.8.-). Catalysed by cardiolipin synthase A/B: cls (DT104_17091), ybhO (DT104_08281).
Phosphatidylglycerol => Cardiolipin. Phosphatidylglycerol + Phosphatidylethanolamine <=> Cardiolipin + Ethanolamine (R11062, EC 2.7.8.-). Catalysed by cardiolipin synthase C: DT104_11271.

Other genes on the map
pldB (DT104_39751): lysophospholipase L2 [K01048; EC 3.1.1.5]

This pathway is Glycerophospholipid metabolism - Salmonella enterica subsp. enterica serovar Typhimurium DT104.
KEGG pathway send00564
Class: Metabolism > Lipid metabolism

Modules complete in this genome
Phosphatidylethanolamine (PE) biosynthesis, PA => PS => PE (M00093)
